AGORA2 Cutibacterium acnes HL067PA1: Vitamin B2 metabolism
Organism: Cutibacterium acnes HL067PA1
13 reactions and 12 genes.

1. 3,4-Dihydroxy-2-butanone-4-phosphate synthase, EC 4.1.99.12
   D-ribulose 5-phosphate(2-) -> 3,4-dihydroxy-2-butanone 4-phosphate + Formate + H+  (cytosol)
   Genes: 765110.3.2223_6.peg
   MetaNetX MNXR26412

2. riboflavin synthase, EC 2.5.1.9
   4-(1-D-Ribitylamino)-5-aminouracil + 3,4-dihydroxy-2-butanone 4-phosphate -> 6,7-Dimethyl-8-(1-D-ribityl)lumazine + 2 H2O + phosphate  (cytosol)
   Genes: 765110.3.2222_8.peg
   MetaNetX MNXR82301

3. riboflavin synthase, EC 2.5.1.9
   2 6,7-Dimethyl-8-(1-D-ribityl)lumazine -> 4-(1-D-Ribitylamino)-5-aminouracil + Riboflavin  (cytosol)
   Genes: 765110.3.2224_10.peg
   MetaNetX MNXR84099

4. Riboflavin Kinase, EC 2.7.1.26
   ATP + Riboflavin -> ADP + FMN + H+  (cytosol)
   Genes: 765110.3.1943_17_19.peg
   KEGG R00549; MetaNetX MNXR103429

5. FMN Adenylyltransferase, EC 2.7.7.2
   ATP + FMN + H+ -> FAD + Diphosphate  (cytosol)
   Genes: 765110.3.1943_17_19.peg
   Rhea 17240; KEGG R00161; MetaNetX MNXR95501

6. diaminohydroxyphosphoribosylaminopryrimidine deaminase (25drapp), EC 3.5.4.26
   2,5-Diamino-6-(ribosylamino)-4-(3H)-pyrimidinone 5-phosphate + H2O + H+ -> 5-Amino-6-(5-phosphoribosylamino)uracil + Ammonium  (cytosol)
   Genes: 765110.3.2225_2_5.peg

7. 5-amino-6-(5-phosphoribosylamino)uracil reductase, EC 1.1.1.193
   5-Amino-6-(5-phosphoribosylamino)uracil + H+ + NADPH -> 5-Amino-6-(5-phosphoribitylamino)uracil + NADP+  (cytosol)
   Genes: 765110.3.2225_2_5.peg
   MetaNetX MNXR745

8. pyrimidine phosphatase, EC 3.1.3.-
   5-Amino-6-(5-phosphoribitylamino)uracil + H2O -> 4-(1-D-Ribitylamino)-5-aminouracil + phosphate  (cytosol)
   MetaNetX MNXR4352

9. Ferroxidase, EC 1.16.3.1
   4 Fe2+ + 4 H+ + O2 -> 4 Fe3+ + 2 H2O  (cytosol)
   Genes: HMPREF9608_RS10390
   MetaNetX MNXR2250

10. GTP cyclohydrolase II, EC 3.5.4.25
   GTP + 3 H2O -> 2,5-Diamino-6-hydroxy-4-(5-phosphoribosylamino)-pyrimidine + Formate + 2 H+ + Diphosphate  (cytosol)
   Genes: 765110.3.2223_6.peg
   MetaNetX MNXR2835

11. diaminohydroxyphosphoribosylaminopyrimidine deaminase, EC 3.5.4.26
   2,5-Diamino-6-hydroxy-4-(5-phosphoribosylamino)-pyrimidine + H2O + H+ -> 5-Amino-6-(5-phosphoribosylamino)uracil + Ammonium  (cytosol)
   Genes: (WP_002518206.1 or HMPREF9608_RS01065) and HMPREF9608_RS01065
   MetaNetX MNXR82287

12. GTP diphosphokinase, EC 2.7.6.5
   ATP + GTP -> AMP + Guanosine 3-diphosphate 5-triphosphate + H+  (cytosol)
   Genes: HMPREF9608_RS07335 or WP_002524954.1
   MetaNetX MNXR69192

13. 5-Nucleotidase (dTMP), EC 3.1.3.35, 3.1.3.5, 3.1.3.89
   H2O + NMN -> phosphate + N-Ribosylnicotinamide  (cytosol)
   Genes: HMPREF9608_RS10580 or HMPREF9608_RS10585
   MetaNetX MNXR15016